Nicotinate and nicotinamide metabolism in [Ruminococcaceae] bacterium D16 / Clostridiales bacterium Choco116 (metagenomic species pangenome msp_0385)
Subsystem of Gut microbiome atlas model msp_0385, a genome-scale metabolic model of [Ruminococcaceae] bacterium D16 / Clostridiales bacterium Choco116 (metagenomic species pangenome msp_0385). It holds 18 reactions.
The model file names no subsystems; reactions are grouped by the subsystem or pathway that their identifiers have in BiGG, VMH, KEGG or MetaCyc, so a group may be only a fragment of its pathway.

reaction | equation | compartment | EC | gene rule | PMID
rxn00076: NAD+ phosphohydrolase | H2O + NAD → AMP + Nicotinamide ribonucleotide | cytosol | 3.6.1.22, 3.6.1.9 | - | -
rxn00105: ATP:nicotinamide-nucleotide adenylyltransferase | ATP + Nicotinamide ribonucleotide ⇌ NAD + PPi | cytosol | 2.7.7.1, 2.7.7.18 | - | -
rxn01669: Nicotinamide-D-ribonucleotide amidohydrolase | H2O + Nicotinamide ribonucleotide → NH3 + Nicotinate ribonucleotide | cytosol | 3.5.1.42 | - | -
rxn01265: Nicotinate D-ribonucleotide:pyrophosphate phosphoribosyltransferase | PPi + Nicotinate ribonucleotide ⇌ H+ + PRPP + Niacin | cytosol | 2.4.2.11 | - | -
rxn02402: Nicotinate-nucleotide:pyrophosphate phosphoribosyltransferase | CO2 + PPi + Nicotinate ribonucleotide ⇌ 2 H+ + PRPP + Quinolinate | cytosol | 2.4.2.19 | - | -
rxn01647: Nicotinate D-ribonucleoside:orthophosphate ribosyltransferase | Phosphate + Nicotinate D-ribonucleoside ⇌ Niacin + Ribose 1-phosphate | cytosol | 2.4.2.1 | - | -
rxn01646: N-Ribosylnicotinamide:orthophosphate ribosyltransferase | Phosphate + N-Ribosylnicotinamide ⇌ Nicotinamide + Ribose 1-phosphate | cytosol | 2.4.2.1 | - | -
rxn02155: ATP:nicotinamide-nucleotide adenylyltransferase | ATP + Nicotinate ribonucleotide ⇌ PPi + Deamido-NAD | cytosol | 2.7.7.1, 2.7.7.18 | - | -
rxn00190: Deamido-NAD+:L-glutamine amido-ligase (AMP-forming) | H2O + ATP + L-Glutamine + Deamido-NAD → NAD + PPi + AMP + L-Glutamate | cytosol | 6.3.5.1 | - | -
rxn02154: Deamino-NAD+ nucleotidohydrolase | H2O + Deamido-NAD → AMP + Nicotinate ribonucleotide | cytosol | 3.6.1.9, 3.6.1.22 | - | -
rxn02400: Nicotinate D-ribonucleotide phosphohydrolase | H2O + Nicotinate ribonucleotide → Phosphate + H+ + Nicotinate D-ribonucleoside | cytosol | 3.1.3.5 | - | -
rxn01670: Nicotinamide ribonucleotide phosphohydrolase | H2O + Nicotinamide ribonucleotide → Phosphate + H+ + N-Ribosylnicotinamide | cytosol | 3.1.3.5 | - | -
rxn00942: N-Ribosylnicotinamide ribohydrolase | H2O + N-Ribosylnicotinamide → H+ + D-Ribose + Nicotinamide | cytosol | 3.2.2.1 | - | -
rxn00077: ATP:NAD+ 2'-phosphotransferase | ATP + NAD → NADP + ADP | cytosol | 2.7.1.23 | - | -
rxn00338: L-aspartate oxidase | O2 + L-Aspartate → H2O2 + H+ + Iminoaspartate | cytosol | 1.4.3.16 | - | -
rxn02988: quinolinate synthase | Glycerone-phosphate + Iminoaspartate → 2 H2O + Phosphate + H+ + Quinolinate | cytosol | 2.5.1.72 | - | -
rxn00987: 2,3-Dimethylmalate pyruvate-lyase | 2,3-Dimethylmalate → Pyruvate + Propionate | cytosol | 4.1.3.32 | - | -
rxn02523: Pyrazinamidase | H2O + Maleamate → NH3 + Maleate | cytosol | 3.5.1.- | - | -